One subsystem of KBase model GCF_000478885.1, a genome-scale metabolic model of Adlercreutzia equolifaciens DSM 19450: 8 reactions and 5 genes.
The model file names no subsystems; reactions are grouped by the subsystem or pathway that their identifiers have in BiGG, VMH, KEGG or MetaCyc, so a group may be only a fragment of its pathway.

1. 5-methyltetrahydrofolate:NADP+ oxidoreductase, EC 1.5.1.20
   NADP + 5-Methyltetrahydrofolate ⇌ NADPH + H+ + 5-10-Methylenetetrahydrofolate  (cytosol)
   Genes: AEQU_RS01015

2. 5,10-methylenetetrahydrofolate:NADP+ oxidoreductase, EC 1.5.1.5
   NADP + 5-10-Methylenetetrahydrofolate ⇌ NADPH + 5-10-Methenyltetrahydrofolate  (cytosol)
   Genes: AEQU_RS08220

3. 5,10-Methenyltetrahydrofolate 5-hydrolase(decyclizing), EC 3.5.4.9
   H2O + 5-10-Methenyltetrahydrofolate ⇌ H+ + 10-Formyltetrahydrofolate  (cytosol)
   Genes: AEQU_RS08230 or AEQU_RS08220

4. Formate:tetrahydrofolate ligase (ADP-forming), EC 6.3.4.3
   ATP + Formate + Tetrahydrofolate ⇌ ADP + Phosphate + 10-Formyltetrahydrofolate  (cytosol)
   Genes: AEQU_RS08230

5. 5-Formiminotetrahydrofolate ammonia-lyase (cyclizing), EC 4.3.1.4
   NH3 + 5-10-Methenyltetrahydrofolate → 2 H+ + 5-Formiminotetrahydrofolate  (cytosol)
   Genes: AEQU_RS08225

6. 5-methyltetrahydrofolate:NAD+ oxidoreductase, EC 1.5.1.20
   NAD + 5-Methyltetrahydrofolate ⇌ NADH + H+ + 5-10-Methylenetetrahydrofolate  (cytosol)
   Genes: AEQU_RS01015

7. 5-Formyltetrahydrofolate cyclo-ligase (ADP-forming), EC 6.3.3.2
   ATP + 5-Formyltetrahydrofolate → ADP + Phosphate + 5-10-Methenyltetrahydrofolate  (cytosol)
   Genes: AEQU_RS02800

8. 5,6,7,8-Tetrahydrofolate:NADP+ oxidoreductase, EC 1.5.1.3
   NADPH + H+ + Dihydrofolate → NADP + Tetrahydrofolate  (cytosol)

Genes: AEQU_RS01015, AEQU_RS08220, AEQU_RS08230, AEQU_RS08225, AEQU_RS02800

Subsystem: One carbon pool by folate